Transport, extracellular in Bacillus amyloliquefaciens XH7 (part 1 of 2)
Subsystem of AGORA2 Bacillus amyloliquefaciens XH7, a genome-scale metabolic model of Bacillus amyloliquefaciens XH7, version 2.01. It holds 182 reactions and 156 genes.

1. 1,2 diacylglycerol transport (extracellular to cytoplasm, n-C18:0) (12DGR180ti)
   1,2-Diacyl-sn-glycerol (dioctadecanoyl, n-C18:0) [extracellular space] -> 1,2-Diacyl-sn-glycerol (dioctadecanoyl, n-C18:0) [cytosol]

2. meso-2,6-Diaminoheptanedioate transport via proton symport, reversible (26DAPt2r)
   meso-2,6-Diaminoheptanedioate [extracellular space] + proton [extracellular space] <-> meso-2,6-Diaminoheptanedioate [cytosol] + proton [cytosol]

3. 3-Hydroxyphenylacetate transport in via proton symport reversible (33HPHACt2r)
   3-Hydroxyphenylacetate [extracellular space] + proton [extracellular space] <-> 3-Hydroxyphenylacetate [cytosol] + proton [cytosol]

4. (3,4-dihydroxyphenyl)acetate transport in via proton symport reversible (34DHPHAt2r)
   (3,4-dihydroxyphenyl)acetate [extracellular space] + proton [extracellular space] <-> (3,4-dihydroxyphenyl)acetate [cytosol] + proton [cytosol]

5. 5-aminosalicylic acid permease (5ASAp)
   5-Aminosalicylic Acid (Mesalamine) [extracellular space] <-> 5-Aminosalicylic Acid (Mesalamine) [cytosol]

6. Transport of 4-Aminobutyrate  via Proton Symport, Reversible (ABUTt2r)
   4-Aminobutanoate [extracellular space] + proton [extracellular space] <-> 4-Aminobutanoate [cytosol] + proton [cytosol]
   Genes: BAXH7_RS03000
   MetaNetX MNXR94994

7. N-Acetyl-5-Aminosalicylic Acid permease (AC5ASAp)
   N-Acetyl-5-Aminosalicylic Acid [cytosol] <-> N-Acetyl-5-Aminosalicylic Acid [extracellular space]

8. N-Acetyl-D-glucosamine transport via PEP:Pyr PTS (ACGApts), EC 2.7.1.69
   N-acetyl-D-glucosamine [extracellular space] + Phosphoenolpyruvate [cytosol] -> N-acetyl-D-glucosamine 6-phosphate(2-) [cytosol] + Pyruvate [cytosol]
   Genes: unknown gene and BAXH7_RS03565 and BAXH7_RS03565 and BAXH7_RS09895
   MetaNetX MNXR81468

9. N-Acetylisoniazid permease (ACISNZDp)
   N-Acetylisoniazid [cytosol] <-> N-Acetylisoniazid [extracellular space]

10. R acetoin diffusion (ACTNdiff)
   (R)-Acetoin [extracellular space] <-> (R)-Acetoin [cytosol]

11. acetate transporter (ACtr)
   Acetate [extracellular space] <-> Acetate [cytosol]

12. Adenosylcobalamin transport via ABC system (ADOCBLabc)
   Adenosylcobalamin [extracellular space] + ATP [cytosol] + Water [cytosol] -> Adenosylcobalamin [cytosol] + ADP [cytosol] + proton [cytosol] + hydrogenphosphate [cytosol]
   Genes: BAXH7_RS16225 and BAXH7_RS16220 and BAXH7_RS16215
   MetaNetX MNXR79875

13. 2-oxoglutarate reversible transport via symport (AKGt2r)
   2-Oxoglutarate [extracellular space] + proton [extracellular space] <-> 2-Oxoglutarate [cytosol] + proton [cytosol]
   Genes: BAXH7_RS03475 or BAXH7_RS07505
   MetaNetX MNXR599

14. L-alanyl-L-aspartate transport via ABC system (ALAASPabc)
   L-alanyl-L-aspartate [extracellular space] + ATP [cytosol] + Water [cytosol] -> ADP [cytosol] + L-alanyl-L-aspartate [cytosol] + proton [cytosol] + hydrogenphosphate [cytosol]
   Genes: (BAXH7_RS04175 or BAXH7_RS11510 or BAXH7_RS11460 or BAXH7_RS10285) or (BAXH7_RS11495 or BAXH7_RS10315 or BAXH7_RS11470 or BAXH7_RS04165) or (BAXH7_RS11465 or BAXH7_RS10310 or BAXH7_RS04170 or BAXH7_RS11515) or (BAXH7_RS11480 or BAXH7_RS11505 or BAXH7_RS04155)
   MetaNetX MNXR66728

15. L-alanyl-L-glutamine transport via ABC system (ALAGLNabc)
   L-alanyl-L-glutamine [extracellular space] + ATP [cytosol] + Water [cytosol] -> ADP [cytosol] + L-alanyl-L-glutamine [cytosol] + proton [cytosol] + hydrogenphosphate [cytosol]
   Genes: (BAXH7_RS04175 or BAXH7_RS11510 or BAXH7_RS11460 or BAXH7_RS10285) or (BAXH7_RS11495 or BAXH7_RS11470 or BAXH7_RS10315 or BAXH7_RS04165) or (BAXH7_RS11515 or BAXH7_RS04170 or BAXH7_RS10310 or BAXH7_RS11465) or (BAXH7_RS04155 or BAXH7_RS11480 or BAXH7_RS11505)
   MetaNetX MNXR66733

16. L-alanyl-L-glutamate transport via ABC system (ALAGLUabc)
   L-alanyl-L-glutamate [extracellular space] + ATP [cytosol] + Water [cytosol] -> ADP [cytosol] + L-alanyl-L-glutamate [cytosol] + proton [cytosol] + hydrogenphosphate [cytosol]
   Genes: (BAXH7_RS04175 or BAXH7_RS11510 or BAXH7_RS11460 or BAXH7_RS10285) or (BAXH7_RS04165 or BAXH7_RS11495 or BAXH7_RS10315 or BAXH7_RS11470) or (BAXH7_RS11465 or BAXH7_RS04170 or BAXH7_RS10310 or BAXH7_RS11515) or (BAXH7_RS11505 or BAXH7_RS11480 or BAXH7_RS04155)
   MetaNetX MNXR27782

17. L-alanylglycine transport via ABC system (ALAGLYabc)
   L-alanylglycine [extracellular space] + ATP [cytosol] + Water [cytosol] -> ADP [cytosol] + L-alanylglycine [cytosol] + proton [cytosol] + hydrogenphosphate [cytosol]
   Genes: (BAXH7_RS04175 or BAXH7_RS11510 or BAXH7_RS11460 or BAXH7_RS10285) or (BAXH7_RS11470 or BAXH7_RS10315 or BAXH7_RS11495 or BAXH7_RS04165) or (BAXH7_RS11515 or BAXH7_RS11465 or BAXH7_RS10310 or BAXH7_RS04170) or (BAXH7_RS04155 or BAXH7_RS11505 or BAXH7_RS11480)
   MetaNetX MNXR66734

18. L-alanyl-L-histidine transport via ABC system (ALAHISabc)
   L-alanyl-L-histidine [extracellular space] + ATP [cytosol] + Water [cytosol] -> ADP [cytosol] + L-alanyl-L-histidine [cytosol] + proton [cytosol] + hydrogenphosphate [cytosol]
   Genes: (BAXH7_RS11460 or BAXH7_RS10285 or BAXH7_RS04175 or BAXH7_RS11510) or (BAXH7_RS04165 or BAXH7_RS11495 or BAXH7_RS11470 or BAXH7_RS10315) or (BAXH7_RS11515 or BAXH7_RS11465 or BAXH7_RS04170 or BAXH7_RS10310) or (BAXH7_RS11480 or BAXH7_RS11505 or BAXH7_RS04155)
   MetaNetX MNXR66735

19. L-alanyl-L-leucine transport via ABC system (ALALEUabc)
   L-alanyl-L-leucine [extracellular space] + ATP [cytosol] + Water [cytosol] -> ADP [cytosol] + L-alanyl-L-leucine [cytosol] + proton [cytosol] + hydrogenphosphate [cytosol]
   Genes: (BAXH7_RS10285 or BAXH7_RS11460 or BAXH7_RS11510 or BAXH7_RS04175) or (BAXH7_RS04165 or BAXH7_RS11495 or BAXH7_RS11470 or BAXH7_RS10315) or (BAXH7_RS10310 or BAXH7_RS04170 or BAXH7_RS11465 or BAXH7_RS11515) or (BAXH7_RS11505 or BAXH7_RS11480 or BAXH7_RS04155)
   MetaNetX MNXR66736

20. L-alanyl-L-threonine transport via ABC system (ALATHRabc)
   L-alanyl-L-threonine [extracellular space] + ATP [cytosol] + Water [cytosol] -> ADP [cytosol] + L-alanyl-L-threonine [cytosol] + proton [cytosol] + hydrogenphosphate [cytosol]
   Genes: (BAXH7_RS11460 or BAXH7_RS10285 or BAXH7_RS04175 or BAXH7_RS11510) or (BAXH7_RS11495 or BAXH7_RS10315 or BAXH7_RS11470 or BAXH7_RS04165) or (BAXH7_RS11465 or BAXH7_RS04170 or BAXH7_RS10310 or BAXH7_RS11515) or (BAXH7_RS04155 or BAXH7_RS11505 or BAXH7_RS11480)
   MetaNetX MNXR79909

21. Allatoin transport in via proton symport (ALLTNt2r)
   Allantoin [extracellular space] + proton [extracellular space] <-> Allantoin [cytosol] + proton [cytosol]
   Genes: BAXH7_RS17860
   MetaNetX MNXR81660

22. arbutin transport via PEP:Pyr PTS (ARBTpts)
   Arbutin [extracellular space] + Phosphoenolpyruvate [cytosol] -> Arbutin 6-phosphate [cytosol] + Pyruvate [cytosol]
   Genes: BAXH7_RS09895 and BAXH7_RS19150 and BAXH7_RS19150 and BAXH7_RS19150 and unknown gene
   MetaNetX MNXR27756

23. L-arabinose transport via ABC system (ARBabc), EC 3.6.3.17
   L-arabinose [extracellular space] + ATP [cytosol] + Water [cytosol] -> ADP [cytosol] + L-arabinose [cytosol] + proton [cytosol] + hydrogenphosphate [cytosol]
   Genes: (BAXH7_RS14250 and BAXH7_RS14255 and BAXH7_RS14245) or (BAXH7_RS15880 or BAXH7_RS19000) or (unknown gene and BAXH7_RS13595 and BAXH7_RS13600)
   MetaNetX MNXR774

24. L-arabinose transport via proton symport (ARBt2r)
   L-arabinose [extracellular space] + proton [extracellular space] <-> L-arabinose [cytosol] + proton [cytosol]
   Genes: BAXH7_RS16715
   MetaNetX MNXR775

25. L arginine transport in via proton symport (ARGt2)
   L-arginine [extracellular space] + proton [extracellular space] -> L-arginine [cytosol] + proton [cytosol]
   Genes: BAXH7_RS18480 or BAXH7_RS19570
   MetaNetX MNXR786

26. Y+Lat2 Utilized Transport (r1667)
   L-arginine [extracellular space] + Ornithine [cytosol] <-> L-arginine [cytosol] + Ornithine [extracellular space]
   Genes: BAXH7_RS16295
   MetaNetX MNXR30738

27. arsenobetaine transport in via ABC system (ARSENBabc)
   Arsenobetaine [extracellular space] + ATP [cytosol] + Water [cytosol] -> ADP [cytosol] + Arsenobetaine [cytosol] + proton [cytosol] + hydrogenphosphate [cytosol]
   Genes: BAXH7_RS01470 and BAXH7_RS01475 and unknown gene
   MetaNetX MNXR79898

28. arsenobetaine transport in via proton symport (ARSENBt2)
   Arsenobetaine [extracellular space] + proton [extracellular space] <-> Arsenobetaine [cytosol] + proton [cytosol]
   Genes: BAXH7_RS14230
   MetaNetX MNXR79899

29. L-asparagine reversible transport via proton symport (ASNt2r)
   L-asparagine [extracellular space] + proton [extracellular space] <-> L-asparagine [cytosol] + proton [cytosol]
   MetaNetX MNXR849

30. arsenite transport via diffusion (ASO3t)
   arsenite [extracellular space] <-> arsenite [cytosol]
   Genes: BAXH7_RS17655 or BAXH7_RS18910
   MetaNetX MNXR854

31. Arsenate transport via permease (ASO4t)
   arsenate [extracellular space] <-> arsenate [cytosol]
   Genes: BAXH7_RS18910 or BAXH7_RS17655
   MetaNetX MNXR66725

32. Aspartate transport via proton symport (2 H) irreversible (ASPt2_2i)
   L-aspartate [extracellular space] + 2 proton [extracellular space] -> L-aspartate [cytosol] + 2 proton [cytosol]
   Genes: BAXH7_RS02215

33. L-aspartate reversible transport via proton symport (ASPt2r)
   L-aspartate [extracellular space] + proton [extracellular space] <-> L-aspartate [cytosol] + proton [cytosol]
   Genes: (unknown gene and BAXH7_RS01225) or BAXH7_RS04875
   MetaNetX MNXR873

34. Biotin transport via ABC system (BTNabc)
   ATP [cytosol] + Biotin [extracellular space] + Water [cytosol] -> ADP [cytosol] + Biotin [cytosol] + proton [cytosol] + hydrogenphosphate [cytosol]
   Genes: BAXH7_RS04935 or BAXH7_RS15395
   MetaNetX MNXR27598

35. butanesulfonate transport via ABC system (BUTSO3abc)
   ATP [cytosol] + butanesulfonate [extracellular space] + Water [cytosol] -> ADP [cytosol] + butanesulfonate [cytosol] + proton [cytosol] + hydrogenphosphate [cytosol]
   Genes: BAXH7_RS04200 and BAXH7_RS04195 and BAXH7_RS04190
   MetaNetX MNXR55116

36. Benzamide transport via proton symport (BZAMt2r)
   Benzamide [extracellular space] + proton [extracellular space] <-> Benzamide [cytosol] + proton [cytosol]

37. beta-glucuronidase reaction product export Benzoate (BZte)
   benzoate [cytosol] -> benzoate [extracellular space]

38. Calcium transport via proton antiport, irreversible (CAt4i)
   calcium(2+) [extracellular space] + proton [cytosol] -> calcium(2+) [cytosol] + proton [extracellular space]
   Genes: BAXH7_RS03685
   MetaNetX MNXR1036

39. Cob(1)alamin transport via ABC system (CBL1abc), EC 3.6.3.33
   ATP [cytosol] + Cob(I)alamin [extracellular space] + Water [cytosol] -> ADP [cytosol] + Cob(I)alamin [cytosol] + proton [cytosol] + hydrogenphosphate [cytosol]
   Genes: BAXH7_RS16215 and BAXH7_RS16220 and unknown gene and BAXH7_RS16225
   MetaNetX MNXR81871

40. Cob(II)alamin transport via ABC system (CBL2abc)
   ATP [cytosol] + Cob(II)alamin [extracellular space] + Water [cytosol] -> ADP [cytosol] + Cob(II)alamin [cytosol] + proton [cytosol] + hydrogenphosphate [cytosol]
   Genes: BAXH7_RS16215 and BAXH7_RS16225 and BAXH7_RS16220
   MetaNetX MNXR79901

41. cadmium transport out via ABC system (CD2abc1), EC 3.6.3.3, 3.6.3.46
   ATP [cytosol] + Cadmium [cytosol] + Water [cytosol] -> ADP [cytosol] + Cadmium [extracellular space] + proton [cytosol] + hydrogenphosphate [cytosol]
   Genes: BAXH7_RS09925 or BAXH7_RS16410 or BAXH7_RS16405
   MetaNetX MNXR19981

42. cadmium transport out via antiport, reversible (CD2t6r)
   Cadmium [cytosol] + proton [extracellular space] + potassium [extracellular space] <-> Cadmium [extracellular space] + proton [cytosol] + potassium [cytosol]
   Genes: BAXH7_RS02510
   MetaNetX MNXR79902

43. potassium transport via uniport reversible (facilitated diffusion) (Kt1r)
   potassium [extracellular space] <-> potassium [cytosol]
   MetaNetX MNXR3189

44. potassium proton antiporter irreversible (Kt3)
   proton [extracellular space] + potassium [cytosol] -> proton [cytosol] + potassium [extracellular space]
   Genes: BAXH7_RS10080 or (BAXH7_RS14700 or BAXH7_RS09615)

45. Zinc transport out via antiport (ZN2t4)
   proton [extracellular space] + potassium [extracellular space] + Zinc [cytosol] <-> proton [cytosol] + potassium [cytosol] + Zinc [extracellular space]
   Genes: BAXH7_RS02510
   MetaNetX MNXR27629

46. zinc transport via ABC system (ZNabc), EC 3.6.3.5
   ATP [cytosol] + Water [cytosol] + Zinc [extracellular space] -> ADP [cytosol] + proton [cytosol] + hydrogenphosphate [cytosol] + Zinc [cytosol]
   Genes: unknown gene and BAXH7_RS01425 and BAXH7_RS01415
   MetaNetX MNXR5385

47. cellobiose transport via PEPPyr PTS (CELBpts)
   cellobiose [extracellular space] + Phosphoenolpyruvate [cytosol] -> 6-Phospho-beta-D-glucosyl-(1,4)-D-glucose [cytosol] + Pyruvate [cytosol]
   Genes: ((BAXH7_RS18865 or BAXH7_RS18920) and (BAXH7_RS18925 or BAXH7_RS18870 or BAXH7_RS18805)) or (BAXH7_RS18875 or BAXH7_RS18915)
   MetaNetX MNXR66727

48. L-cysteinylglycine transport via ABC system (CGLYabc)
   ATP [cytosol] + L-cysteinylglycine [extracellular space] + Water [cytosol] -> ADP [cytosol] + L-cysteinylglycine [cytosol] + proton [cytosol] + hydrogenphosphate [cytosol]
   Genes: (BAXH7_RS04175 or BAXH7_RS11510 or BAXH7_RS11460 or BAXH7_RS10285) or (BAXH7_RS10315 or BAXH7_RS11470 or BAXH7_RS11495 or BAXH7_RS04165) or (BAXH7_RS11515 or BAXH7_RS11465 or BAXH7_RS04170 or BAXH7_RS10310) or (BAXH7_RS11505 or BAXH7_RS11480 or BAXH7_RS04155)
   MetaNetX MNXR1130

49. choline transport via ABC system (CHLabc)
   ATP [cytosol] + Choline [extracellular space] + Water [cytosol] -> ADP [cytosol] + Choline [cytosol] + proton [cytosol] + hydrogenphosphate [cytosol]
   Genes: (BAXH7_RS16575 or BAXH7_RS16600) and (BAXH7_RS16590 or BAXH7_RS16565) and (BAXH7_RS16585 or BAXH7_RS16560) and (BAXH7_RS16570 or BAXH7_RS16595)
   MetaNetX MNXR1145

50. Choline ABC transport (CHOLabc)
   ATP [cytosol] + Choline sulfate [extracellular space] + Water [cytosol] -> ADP [cytosol] + Choline sulfate [cytosol] + proton [cytosol] + hydrogenphosphate [cytosol]
   Genes: (BAXH7_RS16575 or BAXH7_RS16600) and (BAXH7_RS16560 or BAXH7_RS16585) and (BAXH7_RS16590 or BAXH7_RS16565) and (BAXH7_RS16570 or BAXH7_RS16595)
   MetaNetX MNXR1157

51. citrate transport in via proton symport (CITt2)
   Citrate [extracellular space] + proton [extracellular space] -> Citrate [cytosol] + proton [cytosol]

52. CO2 Transporter via Diffusion (CO2t)
   Carbon dioxide [extracellular space] <-> Carbon dioxide [cytosol]
   MetaNetX MNXR96810

53. cobalt transport in/out via permease (no H+) (COBALTt5)
   Co2+ [cytosol] <-> Co2+ [extracellular space]
   Genes: BAXH7_RS12255 or BAXH7_RS03725
   MetaNetX MNXR82021

54. L-carnitine transport via ABC system (CRNabc)
   ATP [cytosol] + L-Carnitine [extracellular space] + Water [cytosol] -> ADP [cytosol] + L-Carnitine [cytosol] + proton [cytosol] + hydrogenphosphate [cytosol]
   Genes: (BAXH7_RS16600 or BAXH7_RS16575) and (BAXH7_RS16590 or BAXH7_RS16565) and (BAXH7_RS16585 or BAXH7_RS16560) and (BAXH7_RS16595 or BAXH7_RS16570)
   MetaNetX MNXR93923

55. chromate transport out via proton antiport (CRO4t3)
   chromate [cytosol] + proton [extracellular space] <-> chromate [extracellular space] + proton [cytosol]
   Genes: BAXH7_RS17705 or BAXH7_RS17700
   MetaNetX MNXR79905

56. cytosine transport in via proton symport (CSNt2)
   cytosine [extracellular space] + proton [extracellular space] -> cytosine [cytosol] + proton [cytosol]
   Genes: unknown gene and BAXH7_RS18960

57. Crotono-betaine ABC transport (CTBTabc)
   ATP [cytosol] + crotonobetaine [extracellular space] + Water [cytosol] -> ADP [cytosol] + crotonobetaine [cytosol] + proton [cytosol] + hydrogenphosphate [cytosol]
   Genes: BAXH7_RS01475 and BAXH7_RS01470 and unknown gene
   MetaNetX MNXR1315

58. D-Alanine Transport via Proton Symport (DALAt2r)
   D-alanine [extracellular space] + proton [extracellular space] <-> D-alanine [cytosol] + proton [cytosol]
   Genes: (BAXH7_RS19450 or BAXH7_RS16740) or ((BAXH7_RS16740 or BAXH7_RS19450) and unknown gene)
   MetaNetX MNXR97135

59. Dextrin uptake via ABC transporter (DEXTRINabc)
   ATP [cytosol] + Dextrin [extracellular space] + Water [cytosol] -> ADP [cytosol] + Dextrin [cytosol] + proton [cytosol] + hydrogenphosphate [cytosol]

60. Gemcitabine (2,2-difluorodeoxycytidine) Purine nucleoside ABC transporter (DFDCYTDabc)
   ATP [cytosol] + Gemcitabine [extracellular space] + Water [cytosol] -> ADP [cytosol] + Gemcitabine [cytosol] + proton [cytosol] + hydrogenphosphate [cytosol]

61. 2,2-Difluorodeoxyuridine export (DFDURIte)
   2,2-Difluorodeoxyuridine [cytosol] -> 2,2-Difluorodeoxyuridine [extracellular space]

62. Deoxyribose transport via ABC system (DRIBabc)
   ATP [cytosol] + 2-deoxy-D-ribose [extracellular space] + Water [cytosol] -> ADP [cytosol] + 2-deoxy-D-ribose [cytosol] + proton [cytosol] + hydrogenphosphate [cytosol]
   Genes: BAXH7_RS17620 and BAXH7_RS17610 and BAXH7_RS17615 and BAXH7_RS17625
   MetaNetX MNXR53371

63. d_Serine transport via proton symport (DSERt2r)
   proton [extracellular space] + D-serine [extracellular space] <-> proton [cytosol] + D-serine [cytosol]
   Genes: BAXH7_RS19450 or BAXH7_RS16740
   MetaNetX MNXR1803

64. ethanesulfonate transport via ABC system (ETHSO3abc)
   ATP [cytosol] + ethanesulfonate [extracellular space] + Water [cytosol] -> ADP [cytosol] + ethanesulfonate [cytosol] + proton [cytosol] + hydrogenphosphate [cytosol]
   Genes: BAXH7_RS04195 and BAXH7_RS04200 and BAXH7_RS04190
   MetaNetX MNXR68817

65. iron (II) transport via ABC system (FE2abc)
   ATP [cytosol] + Fe2+ [extracellular space] + Water [cytosol] -> ADP [cytosol] + Fe2+ [cytosol] + proton [cytosol] + hydrogenphosphate [cytosol]
   MetaNetX MNXR2211

66. iron (III) transport via ABC system (FE3abc), EC 3.6.3.30
   ATP [cytosol] + Fe3+ [extracellular space] + Water [cytosol] -> ADP [cytosol] + Fe3+ [cytosol] + proton [cytosol] + hydrogenphosphate [cytosol]
   MetaNetX MNXR2227

67. iron III transport (FE3t4)
   Fe3+ [extracellular space] -> Fe3+ [cytosol]
   Genes: BAXH7_RS18740 and BAXH7_RS18745
   MetaNetX MNXR2228

68. Ferrichrome transport via ABC module (FECRMabc)
   ATP [cytosol] + Ferrichrome [extracellular space] + Water [cytosol] -> ADP [cytosol] + Ferrichrome [cytosol] + proton [cytosol] + hydrogenphosphate [cytosol]
   Genes: unknown genes and (BAXH7_RS16275 or BAXH7_RS18895)) or BAXH7_RS04915
   MetaNetX MNXR2233

69. iron (III) dicitrate transport via ABC system (FEDCabc)
   ATP [cytosol] + 2 Citrate [extracellular space] + Fe3+ [extracellular space] + Water [cytosol] -> ADP [cytosol] + 2 Citrate [cytosol] + Fe3+ [cytosol] + proton [cytosol] + hydrogenphosphate [cytosol]
   Genes: BAXH7_RS18900
   MetaNetX MNXR2236

70. Folate Transport via Proton Symport (FOLt)
   Folate [extracellular space] + proton [extracellular space] <-> Folate [cytosol] + proton [cytosol]
   MetaNetX MNXR99612

71. formate transport in via proton symport (FORt2r)
   Formate [extracellular space] + proton [extracellular space] <-> Formate [cytosol] + proton [cytosol]
   Genes: BAXH7_RS12850
   MetaNetX MNXR2278

72. D-fructose transport via PEP:Pyr PTS (FRUpts)
   D-Fructose [extracellular space] + Phosphoenolpyruvate [cytosol] -> D-Fructose 1-phosphate [cytosol] + Pyruvate [cytosol]
   Genes: unknown gene and BAXH7_RS09665 and BAXH7_RS09665 and BAXH7_RS09895 and BAXH7_RS09665
   MetaNetX MNXR82881

73. D-galactonate transport via proton symport, reversible (GALCTNt2r)
   D-Galactonate [extracellular space] + proton [extracellular space] <-> D-Galactonate [cytosol] + proton [cytosol]
   Genes: BAXH7_RS01550
   MetaNetX MNXR2503

74. Galactitol transport via PEP:Pyr PTS (GALTpts)
   galactitol [extracellular space] + Phosphoenolpyruvate [cytosol] -> Galactitol 1-phosphate [cytosol] + Pyruvate [cytosol]
   Genes: unknown genes and BAXH7_RS09895
   MetaNetX MNXR2532

75. D-Galactose Transport via Proton Symport (GALt2_2)
   D-Galactose [extracellular space] + 2 proton [extracellular space] <-> D-Galactose [cytosol] + 2 proton [cytosol]
   Genes: BAXH7_RS16715
   MetaNetX MNXR100027

76. D-glucosamine transport via PEP:Pyr PTS (GAMpts)
   D-Glucosamine [extracellular space] + Phosphoenolpyruvate [cytosol] -> D-Glucosamine 6-phosphate [cytosol] + Pyruvate [cytosol]
   Genes: BAXH7_RS09895 and unknown gene
   MetaNetX MNXR2545

77. gbbtn[c] ABC transport (GBBTNabc)
   ATP [cytosol] + gamma-butyrobetaine [extracellular space] + Water [cytosol] -> ADP [cytosol] + gamma-butyrobetaine [cytosol] + proton [cytosol] + hydrogenphosphate [cytosol]
   Genes: BAXH7_RS01475 and BAXH7_RS01470 and unknown gene
   MetaNetX MNXR93926

78. D-glucose transport via ABC system (GLCabc), EC 3.6.3.17
   ATP [cytosol] + D-glucose [extracellular space] + Water [cytosol] -> ADP [cytosol] + D-glucose [cytosol] + proton [cytosol] + hydrogenphosphate [cytosol]
   Genes: (BAXH7_RS14245 and BAXH7_RS14255 and BAXH7_RS14250) or (BAXH7_RS15880 or BAXH7_RS19000)
   MetaNetX MNXR93922

79. D-glucose transport via PEP:Pyr PTS (GLCpts)
   D-glucose [extracellular space] + Phosphoenolpyruvate [cytosol] -> D-Glucose 6-phosphate [cytosol] + Pyruvate [cytosol]
   Genes: (BAXH7_RS09905 and BAXH7_RS09905 and (BAXH7_RS05860 or BAXH7_RS09905)) or (BAXH7_RS09905 and BAXH7_RS09905 and (BAXH7_RS09905 or BAXH7_RS05860) and BAXH7_RS09895 and unknown gene) or (BAXH7_RS03815 and BAXH7_RS03815)
   MetaNetX MNXR93928

80. D-glucose transport in via proton symport (GLCt2)
   D-glucose [extracellular space] + proton [extracellular space] -> D-glucose [cytosol] + proton [cytosol]
   Genes: BAXH7_RS00900
   MetaNetX MNXR93933

81. L-glutamine transport via ABC system (GLNabc), EC 3.6.3.21
   ATP [cytosol] + L-glutamine [extracellular space] + Water [cytosol] -> ADP [cytosol] + L-glutamine [cytosol] + proton [cytosol] + hydrogenphosphate [cytosol]
   Genes: BAXH7_RS12965 and BAXH7_RS12970 and (BAXH7_RS12980 or BAXH7_RS12975)
   MetaNetX MNXR2704

82. Transport of L-Glutamine  via Sodium Symport, Reversible (GLNt4)
   L-glutamine [extracellular space] + Sodium [extracellular space] -> L-glutamine [cytosol] + Sodium [cytosol]
   Genes: BAXH7_RS01245
   MetaNetX MNXR100261

83. L-glutamate transport via proton symport, reversible (GLUt2r)
   L-glutamate [extracellular space] + proton [extracellular space] <-> L-glutamate [cytosol] + proton [cytosol]
   Genes: BAXH7_RS01225 or BAXH7_RS04875
   MetaNetX MNXR31615

84. Glycyl-L-asparagine transport via ABC system (GLYASNabc)
   ATP [cytosol] + Glycyl-L-asparagine [extracellular space] + Water [cytosol] -> ADP [cytosol] + Glycyl-L-asparagine [cytosol] + proton [cytosol] + hydrogenphosphate [cytosol]
   Genes: (BAXH7_RS10285 or BAXH7_RS11460 or BAXH7_RS11510 or BAXH7_RS04175) or (BAXH7_RS04165 or BAXH7_RS10315 or BAXH7_RS11470 or BAXH7_RS11495) or (BAXH7_RS11515 or BAXH7_RS11465 or BAXH7_RS10310 or BAXH7_RS04170) or (BAXH7_RS04155 or BAXH7_RS11480 or BAXH7_RS11505)
   MetaNetX MNXR66738

85. Glycyl-L-aspartate transport via ABC system (GLYASPabc)
   ATP [cytosol] + Glycyl-L-aspartate [extracellular space] + Water [cytosol] -> ADP [cytosol] + Glycyl-L-aspartate [cytosol] + proton [cytosol] + hydrogenphosphate [cytosol]
   Genes: (BAXH7_RS11510 or BAXH7_RS04175 or BAXH7_RS10285 or BAXH7_RS11460) or (BAXH7_RS04165 or BAXH7_RS11495 or BAXH7_RS10315 or BAXH7_RS11470) or (BAXH7_RS11515 or BAXH7_RS04170 or BAXH7_RS10310 or BAXH7_RS11465) or (BAXH7_RS04155 or BAXH7_RS11480 or BAXH7_RS11505)
   MetaNetX MNXR66732

86. Glycine betaine transport via ABC system (GLYBabc)
   ATP [cytosol] + glycine betaine [extracellular space] + Water [cytosol] -> ADP [cytosol] + glycine betaine [cytosol] + proton [cytosol] + hydrogenphosphate [cytosol]
   Genes: (unknown gene and BAXH7_RS01475 and BAXH7_RS01470) or BAXH7_RS01470
   MetaNetX MNXR2744

87. Glycine betaine transport via proton symport, reversible (GLYBt2r)
   glycine betaine [extracellular space] + proton [extracellular space] <-> glycine betaine [cytosol] + proton [cytosol]
   Genes: BAXH7_RS14230
   MetaNetX MNXR2745

88. glycerol-3-phosphate transport in via proton symport irreversible (GLYC3Pti)
   Glycerol 3-phosphate [extracellular space] + proton [extracellular space] -> Glycerol 3-phosphate [cytosol] + proton [cytosol]
   Genes: BAXH7_RS01165

89. Gly-Cys ABC transporter (GLYCYSabc)
   ATP [cytosol] + Gly-Cys [extracellular space] + Water [cytosol] -> ADP [cytosol] + Gly-Cys [cytosol] + proton [cytosol] + hydrogenphosphate [cytosol]
   Genes: (BAXH7_RS04175 or BAXH7_RS11510 or BAXH7_RS11460 or BAXH7_RS10285) or (BAXH7_RS11495 or BAXH7_RS11470 or BAXH7_RS10315 or BAXH7_RS04165) or (BAXH7_RS11515 or BAXH7_RS11465 or BAXH7_RS10310 or BAXH7_RS04170) or (BAXH7_RS04155 or BAXH7_RS11480 or BAXH7_RS11505)
   MetaNetX MNXR29608